Phenylalanine, tyrosine and tryptophan biosynthesis in Latilactobacillus curvatus
Subsystem of Latilactobacillus_curvatus_ELA214002_testmultiplegenomes (TheMEMOLab/SalmonMicrobialGenomeAtlas_SMGA), a genome-scale metabolic model of Latilactobacillus curvatus. It holds 5 reactions and 5 genes.
The model file names no subsystems; reactions are grouped by the subsystem or pathway that their identifiers have in BiGG, VMH, KEGG or MetaCyc, so a group may be only a fragment of its pathway.

1. Phosphoenolpyruvate D erythrose 4 phosphate C 1 carboxyvinyltransferase phosphate hydrolysing 2 carboxy 2 oxoethyl forming (R_rxn01332), EC 2.5.1.54, 4.1.2.15
   H2O + Phosphoenolpyruvate + D-Erythrose 4-phosphate → Phosphate + 2-Dehydro-3-deoxy-D-arabino-heptonate 7-phosphate  (cytosol)
   Genes: Latilactobacillus_curvatus_ELA214002__testmultiplegenomes.RAST.CDS.35

2. 2 Dehydro 3 deoxy D arabino heptonate 7 phosphate phosphate lyase cyclyzing (R_rxn02212), EC 4.2.3.4
   2-Dehydro-3-deoxy-D-arabino-heptonate 7-phosphate → Phosphate + 3-Dehydroquinate  (cytosol)
   Genes: Latilactobacillus_curvatus_ELA214002__testmultiplegenomes.RAST.CDS.36

3. 3 Dehydroquinate hydro lyase (R_rxn02213), EC 4.2.1.10
   3-Dehydroquinate → H2O + 3-Dehydroshikimate  (cytosol)
   Genes: Latilactobacillus_curvatus_ELA214002__testmultiplegenomes.RAST.CDS.14

4. Shikimate NADP plus 3 oxidoreductase (R_rxn01740), EC 1.1.1.25, 1.1.1.282
   NADP+ + Shikimate ⇌ H+ + NADPH + 3-Dehydroshikimate  (cytosol)
   Genes: Latilactobacillus_curvatus_ELA214002__testmultiplegenomes.RAST.CDS.34

5. ATP shikimate 3 phosphotransferase (R_rxn01739), EC 2.7.1.71
   ATP + Shikimate → ADP + H+ + Shikimate 5-phosphate  (cytosol)
   Genes: Latilactobacillus_curvatus_ELA214002__testmultiplegenomes.RAST.CDS.37